A KEGG organism pathway
Organism: Anaerolineaceae bacterium oral taxon 439 (Prokaryotes > Bacteria > Chloroflexota > unclassified Anaerolineaceae) (part 2 of 2)
Genes are placed on KEGG's reference pathway by orthology. The organism may not use every step.

Further reactions
  Pyruvate <=> Acetyl-CoA. 2 Reduced ferredoxin + Acetyl-CoA + CO2 + 2 H+ <=> 2 Oxidized ferredoxin + Pyruvate + CoA (R01196, EC 1.2.7.1, 1.2.7.11). Catalysed by 2-oxoglutarate/2-oxoacid ferredoxin oxidoreductase subunit alpha: BEQ56_08160; 2-oxoglutarate/2-oxoacid ferredoxin oxidoreductase subunit beta: BEQ56_08155; pyruvate-ferredoxin/flavodoxin oxidoreductase: BEQ56_12160.
  Dimethylallyl diphosphate <=> tRNA containing 6-isopentenyladenosine. Dimethylallyl diphosphate + tRNA adenine <=> Diphosphate + tRNA containing 6-isopentenyladenosine (R01122, EC 2.5.1.75). Catalysed by tRNA dimethylallyltransferase: BEQ56_01330.
  2-Oxoglutarate <=> Succinyl-CoA. 2 Reduced ferredoxin + Succinyl-CoA + CO2 + 2 H+ <=> 2 Oxidized ferredoxin + 2-Oxoglutarate + CoA (R01197, EC 1.2.7.11, 1.2.7.3). Catalysed by 2-oxoglutarate/2-oxoacid ferredoxin oxidoreductase subunit alpha: BEQ56_08160; 2-oxoglutarate/2-oxoacid ferredoxin oxidoreductase subunit beta: BEQ56_08155; 2-oxoglutarate ferredoxin oxidoreductase subunit delta: BEQ56_08165; 2-oxoglutarate ferredoxin oxidoreductase subunit gamma: BEQ56_08150.
  2-Oxoglutarate <=> Succinyl-CoA. 2-Oxoglutarate + CoA + NAD+ <=> Succinyl-CoA + CO2 + NADH + H+ (R08549, EC 1.2.1.105). Catalysed by dihydrolipoyl dehydrogenase: BEQ56_00570.
  L-Glutamate <=> 2-Oxoglutarate. 2 L-Glutamate + NADP+ <=> L-Glutamine + 2-Oxoglutarate + NADPH + H+ (R00114, EC 1.4.1.13). Catalysed by glutamate synthase (NADPH) small chain: BEQ56_07240.
  L-Glutamate <=> L-Glutamyl 5-phosphate. ATP + L-Glutamate <=> ADP + L-Glutamyl 5-phosphate (R00239, EC 2.7.2.11). Catalysed by glutamate 5-kinase: BEQ56_08680.
  L-Glutamate <=> N-Acetyl-L-glutamate. Acetyl-CoA + L-Glutamate <=> CoA + N-Acetyl-L-glutamate (R00259, EC 2.3.1.1). Catalysed by N-acetylglutamate synthase: BEQ56_13015.
  Uroporphyrinogen I <=> Coproporphyrinogen I. Uroporphyrinogen I <=> Coproporphyrinogen I + 4 CO2 (R04972, EC 4.1.1.37). Catalysed by uroporphyrinogen decarboxylase: BEQ56_09355.
  3-Phospho-D-glycerate <=> 3-Phospho-D-glyceroyl phosphate. ATP + 3-Phospho-D-glycerate <=> ADP + 3-Phospho-D-glyceroyl phosphate (R01512, EC 2.7.2.3). Catalysed by phosphoglycerate kinase: BEQ56_08945, BEQ56_09270.
  3-Phospho-D-glycerate <=> 3-Phosphonooxypyruvate. 3-Phospho-D-glycerate + NAD+ <=> 3-Phosphonooxypyruvate + NADH + H+ (R01513, EC 1.1.1.95). Catalysed by D-3-phosphoglycerate dehydrogenase / 2-oxoglutarate reductase: BEQ56_07695.
  L-Serine <=> Pyruvate. L-Serine <=> Pyruvate + Ammonia (R00220, EC 4.3.1.17, 4.3.1.19). Catalysed by L-serine dehydratase: BEQ56_11735; threonine dehydratase: BEQ56_06255.
  O-Phospho-L-serine <=> 3-Phosphonooxypyruvate. O-Phospho-L-serine + 2-Oxoglutarate <=> 3-Phosphonooxypyruvate + L-Glutamate (R04173, EC 2.6.1.52). Catalysed by phosphoserine aminotransferase: BEQ56_07690.
  L-Cystathionine <=> L-Homocysteine. L-Cystathionine + H2O <=> L-Homocysteine + Ammonia + Pyruvate (R01286, EC 4.4.1.13). Catalysed by cysteine-S-conjugate beta-lyase: BEQ56_07950.
  L-Homocysteine <=> L-Methionine. 5-Methyltetrahydrofolate + L-Homocysteine <=> Tetrahydrofolate + L-Methionine (R00946, EC 2.1.1.13). Catalysed by 5-methyltetrahydrofolate--homocysteine methyltransferase: BEQ56_00500.
  2-(2'-Methylthio)ethylmalic acid <=> 3-(2'-Methylthio)ethylmalic acid (R08620, EC 4.2.1.170). Catalysed by 3-isopropylmalate/(R)-2-methylmalate dehydratase large subunit: BEQ56_07020.
  2-Oxo-5-methylthiopentanoic acid <=> Homomethionine. 2-Oxo-5-methylthiopentanoic acid + L-Amino acid <=> Homomethionine + 2-Oxo acid (R08622, EC 2.6.1.-). Catalysed by branched-chain amino acid aminotransferase: BEQ56_02175, BEQ56_08145, BEQ56_08465.
  D-Glycerate <=> 2-Phospho-D-glycerate. D-Glycerate + ATP <=> 2-Phospho-D-glycerate + ADP (R08572, EC 2.7.1.165). Catalysed by glycerate 2-kinase: BEQ56_10155; glycerate 2-kinase: BEQ56_01625.
  2-Phospho-D-glycerate <=> Phosphoenolpyruvate. 2-Phospho-D-glycerate <=> Phosphoenolpyruvate + H2O (R00658, EC 4.2.1.11). Catalysed by enolase 1/2/3: BEQ56_11525.
  2-Phospho-D-glycerate <=> 3-Phospho-D-glycerate (R01518, EC 5.4.2.11, 5.4.2.12). Catalysed by 2,3-bisphosphoglycerate-independent phosphoglycerate mutase: BEQ56_00370; 2,3-bisphosphoglycerate-dependent phosphoglycerate mutase: BEQ56_07670.
  Ammonia <=> Carbamoyl phosphate. ATP + Ammonia + HCO3- <=> ADP + Carbamoyl phosphate + H2O (R00150, EC 2.7.2.2). Catalysed by carbamate kinase: BEQ56_00040.
  Ammonia <=> L-Glutamine. L-Glutamine + H2O <=> L-Glutamate + Ammonia (R00256, EC 6.3.5.5). Catalysed by carbamoyl-phosphate synthase large subunit: BEQ56_04270.
  Acarbose <=> Acarbose 7IV-phosphate. ATP + Acarbose <=> ADP + Acarbose 7IV-phosphate (R11184, EC 2.7.1.187). Catalysed by acarbose 7IV-phosphotransferase: BEQ56_01045.
  L-Proline <=> (S)-1-Pyrroline-5-carboxylate. L-Proline + NAD+ <=> (S)-1-Pyrroline-5-carboxylate + NADH + H+ (R01248, EC 1.5.1.2). Catalysed by pyrroline-5-carboxylate reductase: BEQ56_09155.
  L-Proline <=> (S)-1-Pyrroline-5-carboxylate. L-Proline + NADP+ <=> (S)-1-Pyrroline-5-carboxylate + NADPH + H+ (R01251, EC 1.5.1.2). Catalysed by pyrroline-5-carboxylate reductase: BEQ56_09155.
  ATP + Glycerol <=> ADP + sn-Glycerol 3-phosphate (R00847, EC 2.7.1.30). Catalysed by glycerol kinase: BEQ56_06120, BEQ56_12220.
  ADP <=> ATP. ATP + H2O <=> ADP + Orthophosphate (R00086, EC 3.6.1.15). Catalysed by nucleoside-triphosphatase: BEQ56_04305.
  Phosphatidate <=> CDP-diacylglycerol. CTP + Phosphatidate <=> Diphosphate + CDP-diacylglycerol (R01799, EC 2.7.7.41). Catalysed by phosphatidate cytidylyltransferase: BEQ56_02780.
  Phosphatidate <=> 1-Acyl-sn-glycerol 3-phosphate. Phosphatidate + CoA <=> 1-Acyl-sn-glycerol 3-phosphate + Acyl-CoA (R02241, EC 2.3.1.51). Catalysed by 1-acyl-sn-glycerol-3-phosphate acyltransferase: BEQ56_02745.
  1,2-Diacyl-sn-glycerol <=> Phosphatidate. ATP + 1,2-Diacyl-sn-glycerol <=> ADP + Phosphatidate (R02240, EC 2.7.1.107). Catalysed by diacylglycerol kinase (ATP): BEQ56_03450.
  ADP <=> ATP. ATP + NDP <=> ADP + Nucleoside triphosphate (R00331, EC 2.7.4.6). Catalysed by nucleoside-diphosphate kinase: BEQ56_09480.
  L-Glutamate 5-semialdehyde <=> L-Glutamyl 5-phosphate. L-Glutamate 5-semialdehyde + Orthophosphate + NADP+ <=> L-Glutamyl 5-phosphate + NADPH + H+ (R03313, EC 1.2.1.41). Catalysed by glutamate-5-semialdehyde dehydrogenase: BEQ56_08675.
  sn-Glycerol 3-phosphate <=> Glycerone phosphate. sn-Glycerol 3-phosphate + FAD <=> Glycerone phosphate + FADH2 (R00848, EC 1.1.5.3). Catalysed by glycerol-3-phosphate dehydrogenase: BEQ56_05940.
  sn-Glycerol 3-phosphate <=> 1-Acyl-sn-glycerol 3-phosphate. Acyl phosphate + sn-Glycerol 3-phosphate <=> 1-Acyl-sn-glycerol 3-phosphate + Orthophosphate (R12241, EC 2.3.1.275). Catalysed by acyl phosphate:glycerol-3-phosphate acyltransferase: BEQ56_08295.
  D-Ribulose 5-phosphate <=> D-Xylulose 5-phosphate (R01529, EC 5.1.3.1). Catalysed by ribulose-phosphate 3-epimerase: BEQ56_06045.
  D-Fructose 6-phosphate <=> D-Fructose 1,6-bisphosphate. ATP + D-Fructose 6-phosphate <=> ADP + D-Fructose 1,6-bisphosphate (R00756, EC 2.7.1.11). Catalysed by 6-phosphofructokinase 1: BEQ56_10765; ATP-dependent phosphofructokinase / diphosphate-dependent phosphofructokinase: BEQ56_03800, BEQ56_07050.
  D-Fructose 1,6-bisphosphate <=> Glycerone phosphate + D-Glyceraldehyde 3-phosphate (R01068, EC 4.1.2.13). Catalysed by fructose-bisphosphate aldolase, class II: BEQ56_00885, BEQ56_03795, BEQ56_10315, kbaY (BEQ56_11340), BEQ56_11830.
  D-Glyceraldehyde 3-phosphate <=> Glycerone phosphate (R01015, EC 5.3.1.1). Catalysed by triosephosphate isomerase (TIM): BEQ56_10520.
  D-Glyceraldehyde 3-phosphate <=> 3-Phospho-D-glyceroyl phosphate. D-Glyceraldehyde 3-phosphate + Orthophosphate + NAD+ <=> 3-Phospho-D-glyceroyl phosphate + NADH + H+ (R01061, EC 1.2.1.12, 1.2.1.59). Catalysed by glyceraldehyde 3-phosphate dehydrogenase (phosphorylating): BEQ56_09265; glyceraldehyde-3-phosphate dehydrogenase (NAD(P)+) (phosphorylating): BEQ56_08940.
  D-Glyceraldehyde 3-phosphate <=> 3-Phospho-D-glyceroyl phosphate. D-Glyceraldehyde 3-phosphate + Orthophosphate + NADP+ <=> 3-Phospho-D-glyceroyl phosphate + NADPH + H+ (R01063, EC 1.2.1.59). Catalysed by glyceraldehyde-3-phosphate dehydrogenase (NAD(P)+) (phosphorylating): BEQ56_08940.
  D-Glyceraldehyde 3-phosphate + D-Fructose 6-phosphate <=> D-Erythrose 4-phosphate + D-Xylulose 5-phosphate. D-Fructose 6-phosphate + D-Glyceraldehyde 3-phosphate <=> D-Erythrose 4-phosphate + D-Xylulose 5-phosphate (R01067, EC 2.2.1.1). Catalysed by transketolase: BEQ56_06125, BEQ56_06130, BEQ56_08950, BEQ56_08955.
  D-Glyceraldehyde 3-phosphate + Sedoheptulose 7-phosphate <=> D-Xylulose 5-phosphate + D-Ribose 5-phosphate. Sedoheptulose 7-phosphate + D-Glyceraldehyde 3-phosphate <=> D-Ribose 5-phosphate + D-Xylulose 5-phosphate (R01641, EC 2.2.1.1). Catalysed by transketolase: BEQ56_06125, BEQ56_06130, BEQ56_08950, BEQ56_08955.
  D-Ribose 5-phosphate <=> 5-Phospho-alpha-D-ribose 1-diphosphate. ATP + D-Ribose 5-phosphate <=> AMP + 5-Phospho-alpha-D-ribose 1-diphosphate (R01049, EC 2.7.6.1). Catalysed by ribose-phosphate pyrophosphokinase: BEQ56_12035.
  D-Ribose 5-phosphate <=> D-Ribulose 5-phosphate (R01056, EC 5.3.1.6). Catalysed by ribose 5-phosphate isomerase B: BEQ56_03110.
  D-Glyceraldehyde 3-phosphate + Sedoheptulose 7-phosphate <=> D-Erythrose 4-phosphate + D-Fructose 6-phosphate. Sedoheptulose 7-phosphate + D-Glyceraldehyde 3-phosphate <=> D-Erythrose 4-phosphate + D-Fructose 6-phosphate (R08575, EC 2.2.1.2). Catalysed by transaldolase / glucose-6-phosphate isomerase: BEQ56_05915.
  D-Fructose 6-phosphate <=> D-Fructose 1,6-bisphosphate. D-Fructose 1,6-bisphosphate + H2O <=> D-Fructose 6-phosphate + Orthophosphate (R00762, EC 3.1.3.11). Catalysed by fructose-1,6-bisphosphatase III: BEQ56_01250.
  D-Fructose 6-phosphate <=> D-Fructose 1,6-bisphosphate. Diphosphate + D-Fructose 6-phosphate <=> Orthophosphate + D-Fructose 1,6-bisphosphate (R00764, EC 2.7.1.90). Catalysed by ATP-dependent phosphofructokinase / diphosphate-dependent phosphofructokinase: BEQ56_03800, BEQ56_07050.
  L-2-Aminoadipate <=> 2-Oxoadipate. L-2-Aminoadipate + 2-Oxoglutarate <=> 2-Oxoadipate + L-Glutamate (R01939, EC 2.6.1.39). Catalysed by 2-aminoadipate transaminase: BEQ56_09255.
  2-Oxoadipate <=> Glutaryl-CoA. 2-Oxoadipate + CoA + NAD+ <=> Glutaryl-CoA + CO2 + NADH + H+ (R01933, EC 1.2.1.-). Catalysed by dihydrolipoyl dehydrogenase: BEQ56_00570.
  Indole <=> L-Tryptophan. L-Serine + Indole <=> L-Tryptophan + H2O (R00674, EC 4.2.1.20). Catalysed by tryptophan synthase alpha chain: BEQ56_01150.
  meso-2,6-Diaminoheptanedioate <=> L-2-Amino-6-oxoheptanedioate. meso-2,6-Diaminoheptanedioate + NADP+ + H2O <=> L-2-Amino-6-oxoheptanedioate + Ammonia + NADPH + H+ (R02755, EC 1.4.1.16). Catalysed by diaminopimelate dehydrogenase: BEQ56_10965.
  Agmatine <=> N-Carbamoylputrescine. Agmatine + H2O <=> N-Carbamoylputrescine + Ammonia (R01416, EC 3.5.3.12). Catalysed by agmatine deiminase: BEQ56_06460.
  Prephenate <=> 3-(4-Hydroxyphenyl)pyruvate. Prephenate + NAD+ <=> 3-(4-Hydroxyphenyl)pyruvate + CO2 + NADH + H+ (R01728, EC 1.3.1.12). Catalysed by prephenate dehydrogenase: BEQ56_01600, BEQ56_03475.
  Isocitrate <=> Oxalosuccinate. Isocitrate + NADP+ <=> Oxalosuccinate + NADPH + H+ (R01899, EC 1.1.1.42). Catalysed by isocitrate dehydrogenase: BEQ56_07640.
  Oxalosuccinate <=> 2-Oxoglutarate. Oxalosuccinate <=> 2-Oxoglutarate + CO2 (R00268, EC 1.1.1.42). Catalysed by isocitrate dehydrogenase: BEQ56_07640.
  (S)-Malate <=> Fumarate. (S)-Malate <=> Fumarate + H2O (R01082, EC 4.2.1.2). Catalysed by fumarate hydratase subunit alpha: BEQ56_05630; fumarate hydratase subunit beta: BEQ56_05625.
  D-Glucose 1-phosphate <=> alpha-D-Glucose 6-phosphate (R00959, EC 5.4.2.2). Catalysed by phosphoglucomutase: BEQ56_10280.
  alpha-D-Glucose 6-phosphate <=> beta-D-Glucose 6-phosphate (R02739, EC 5.3.1.9). Catalysed by glucose-6-phosphate isomerase, archaeal: BEQ56_09835; transaldolase / glucose-6-phosphate isomerase: BEQ56_05915.
  6-Phospho-D-gluconate <=> D-Ribulose 5-phosphate. 6-Phospho-D-gluconate + NADP+ <=> D-Ribulose 5-phosphate + CO2 + NADPH + H+ (R01528, EC 1.1.1.44). Catalysed by 6-phosphogluconate dehydrogenase: BEQ56_04655.
  6-Phospho-D-gluconate <=> D-Ribulose 5-phosphate. 6-Phospho-D-gluconate + NAD+ <=> D-Ribulose 5-phosphate + CO2 + NADH + H+ (R10221, EC 1.1.1.343). Catalysed by 6-phosphogluconate dehydrogenase: BEQ56_04655.
  alpha-D-Glucose 6-phosphate <=> beta-D-Fructose 6-phosphate (R02740, EC 5.3.1.9). Catalysed by glucose-6-phosphate isomerase, archaeal: BEQ56_09835; transaldolase / glucose-6-phosphate isomerase: BEQ56_05915.
  alpha-D-Glucose 6-phosphate <=> D-Fructose 6-phosphate (R13199, EC 5.3.1.9). Catalysed by glucose-6-phosphate isomerase, archaeal: BEQ56_09835; transaldolase / glucose-6-phosphate isomerase: BEQ56_05915.
  D-Glucose 1-phosphate <=> D-Glucose 6-phosphate (R08639, EC 5.4.2.2). Catalysed by phosphoglucomutase: BEQ56_10280.
  D-Glucose 6-phosphate <=> D-Glucose. ATP + D-Glucose <=> ADP + D-Glucose 6-phosphate (R00299, EC 2.7.1.2). Catalysed by glucokinase: BEQ56_01270.
  D-Glucose 6-phosphate <=> D-Fructose 6-phosphate (R00771, EC 5.3.1.9). Catalysed by glucose-6-phosphate isomerase, archaeal: BEQ56_09835; transaldolase / glucose-6-phosphate isomerase: BEQ56_05915.
  1D-myo-Inositol 3-phosphate <=> myo-Inositol. 1D-myo-Inositol 3-phosphate + H2O <=> myo-Inositol + Orthophosphate (R01187, EC 3.1.3.25). Catalysed by myo-inositol-1(or 4)-monophosphatase: BEQ56_01210.
  myo-Inositol <=> 2,4,6/3,5-Pentahydroxycyclohexanone. myo-Inositol + NAD+ <=> 2,4,6/3,5-Pentahydroxycyclohexanone + NADH + H+ (R01183, EC 1.1.1.18). Catalysed by myo-inositol 2-dehydrogenase / D-chiro-inositol 1-dehydrogenase: BEQ56_03070, BEQ56_08920.
  Starch <=> D-Glucose 1-phosphate. Starch + Orthophosphate <=> Amylose + D-Glucose 1-phosphate (R02111, EC 2.4.1.1). Catalysed by glycogen phosphorylase: BEQ56_03640; 4-alpha-glucanotransferase: BEQ56_08065.
  Starch <=> Maltose + Dextrin. Starch <=> Dextrin + Maltose (R02112, EC 3.2.1.1, 3.2.1.133). Catalysed by alpha-amylase: BEQ56_04665; cyclomaltodextrinase / maltogenic alpha-amylase / neopullulanase: BEQ56_01510, BEQ56_09250; maltose alpha-D-glucosyltransferase / alpha-amylase: BEQ56_08385, BEQ56_08985.
  Maltodextrin <=> Maltose. Maltodextrin + H2O <=> Maltose (R11262, EC 3.2.1.1, 3.2.1.133). Catalysed by alpha-amylase: BEQ56_04665; cyclomaltodextrinase / maltogenic alpha-amylase / neopullulanase: BEQ56_01510, BEQ56_09250; maltose alpha-D-glucosyltransferase / alpha-amylase: BEQ56_08385, BEQ56_08985.
  Succinate <=> Succinyl-CoA. ATP + Succinate + CoA <=> ADP + Orthophosphate + Succinyl-CoA (R00405, EC 6.2.1.5). Catalysed by succinyl-CoA synthetase alpha subunit: BEQ56_04770; succinyl-CoA synthetase beta subunit: BEQ56_04765.
  Succinate <=> Fumarate. Quinone + Succinate <=> Hydroquinone + Fumarate (R02164, EC 1.3.5.1). Catalysed by succinate dehydrogenase cytochrome b subunit: BEQ56_06775.
  L-Threonine <=> Glycine. L-Threonine <=> Glycine + Acetaldehyde (R00751, EC 4.1.2.48). Catalysed by threonine aldolase: BEQ56_08090.
  L-Threonine <=> 2-Oxobutanoate. L-Threonine <=> 2-Oxobutanoate + Ammonia (R00996, EC 4.3.1.19). Catalysed by threonine dehydratase: BEQ56_06255.
  Penicillin <=> Penicilloic acid. Penicillin + H2O <=> Penicilloic acid (R06363, EC 3.5.2.6). Catalysed by beta-lactamase class A: BEQ56_01620.
  Aminofructose 6-phosphate <=> Iminoerythrose 4-phosphate. Aminofructose 6-phosphate + D-Ribose 5-phosphate <=> Iminoerythrose 4-phosphate + Sedoheptulose 7-phosphate (R06590, EC 2.2.1.1). Catalysed by transketolase: BEQ56_06125, BEQ56_06130, BEQ56_08950, BEQ56_08955.
  AMP <=> ADP. ATP + AMP <=> 2 ADP (R00127, EC 2.7.4.3). Catalysed by adenylate kinase: BEQ56_12425.
  Xanthosine 5'-phosphate <=> Xanthine. Xanthosine 5'-phosphate + Diphosphate <=> Xanthine + 5-Phospho-alpha-D-ribose 1-diphosphate (R02142, EC 2.4.2.22, 2.4.2.8). Catalysed by hypoxanthine phosphoribosyltransferase: BEQ56_08005, BEQ56_08115; xanthine phosphoribosyltransferase: BEQ56_09245.
  Xanthosine 5'-phosphate <=> Xanthosine. Xanthosine 5'-phosphate + H2O <=> Xanthosine + Orthophosphate (R02719, EC 3.1.3.5). Catalysed by 5'/3'-nucleotidase: BEQ56_04395; 5'-nucleotidase / UDP-sugar diphosphatase: BEQ56_11295.
  Xanthosine <=> Xanthine. Xanthosine + Orthophosphate <=> Xanthine + alpha-D-Ribose 1-phosphate (R02297, EC 2.4.2.1). Catalysed by purine-nucleoside phosphorylase: BEQ56_05445, BEQ56_06335; purine-nucleoside phosphorylase: BEQ56_10270, BEQ56_10340.
  N-Acetylornithine <=> L-Ornithine. N-Acetylornithine + H2O <=> Acetate + L-Ornithine (R00669, EC 3.5.1.16). Catalysed by acetylornithine deacetylase: BEQ56_03190, BEQ56_10405.
  (S)-Lactate <=> Pyruvate. (S)-Lactate + NAD+ <=> Pyruvate + NADH + H+ (R00703, EC 1.1.1.27). Catalysed by L-lactate dehydrogenase: BEQ56_04810.
  Ethanol <=> Acetaldehyde. Ethanol + NAD+ <=> Acetaldehyde + NADH + H+ (R00754, EC 1.1.1.1). Catalysed by acetaldehyde dehydrogenase / alcohol dehydrogenase: BEQ56_06260.
  L-Leucine <=> 4-Methyl-2-oxopentanoate. L-Leucine + 2-Oxoglutarate <=> 4-Methyl-2-oxopentanoate + L-Glutamate (R01090, EC 2.6.1.42). Catalysed by branched-chain amino acid aminotransferase: BEQ56_02175, BEQ56_08145, BEQ56_08465.
  alpha-D-Glucose <=> beta-D-Glucose (R01602, EC 5.1.3.3). Catalysed by aldose 1-epimerase: BEQ56_01010, BEQ56_08660.
  beta-D-Glucose <=> beta-D-Glucose 6-phosphate. ATP + beta-D-Glucose <=> ADP + beta-D-Glucose 6-phosphate (R01600, EC 2.7.1.2). Catalysed by glucokinase: BEQ56_01270.
  Apo-[acyl-carrier protein] <=> Acyl-carrier protein. CoA + Apo-[acyl-carrier protein] <=> Adenosine 3',5'-bisphosphate + Acyl-carrier protein (R01625, EC 2.7.8.7). Catalysed by holo-[acyl-carrier protein] synthase: BEQ56_00335.
  alpha-D-Glucose <=> alpha-D-Glucose 6-phosphate. ATP + alpha-D-Glucose <=> ADP + alpha-D-Glucose 6-phosphate (R01786, EC 2.7.1.2). Catalysed by glucokinase: BEQ56_01270.
  Prunasin <=> Mandelonitrile. Prunasin + H2O <=> Mandelonitrile + D-Glucose (R02558, EC 3.2.1.21). Catalysed by beta-glucosidase: BEQ56_04065, BEQ56_07990; beta-glucosidase: BEQ56_11020.
  Prunasin <=> Amygdalin. Prunasin + D-Glucose <=> Amygdalin + H2O (R02985, EC 3.2.1.21). Catalysed by beta-glucosidase: BEQ56_04065, BEQ56_07990; beta-glucosidase: BEQ56_11020.
  1-(5'-Phosphoribosyl)-5-amino-4-(N-succinocarboxamide)-imidazole <=> 1-(5'-Phosphoribosyl)-5-amino-4-imidazolecarboxamide. 1-(5'-Phosphoribosyl)-5-amino-4-(N-succinocarboxamide)-imidazole <=> Fumarate + 1-(5'-Phosphoribosyl)-5-amino-4-imidazolecarboxamide (R04559, EC 4.3.2.2). Catalysed by adenylosuccinate lyase: BEQ56_07995.
  D-Fructose <=> D-Fructose 6-phosphate. ATP + D-Fructose <=> ADP + D-Fructose 6-phosphate (R00760, EC 2.7.1.4). Catalysed by fructokinase: BEQ56_08970.
  Sucrose <=> D-Fructose. Sucrose + H2O <=> D-Fructose + D-Glucose (R00801, EC 3.2.1.20, 3.2.1.26). Catalysed by alpha-glucosidase: BEQ56_05095; beta-fructofuranosidase: BEQ56_06475.
  Enzyme N6-(dihydrolipoyl)lysine + NAD+ <=> Enzyme N6-(lipoyl)lysine + NADH + H+ (R07618, EC 1.8.1.4). Catalysed by dihydrolipoyl dehydrogenase: BEQ56_00570.

Other genes on the map
  BEQ56_09135: pyruvate, phosphate dikinase [K01006; EC 2.7.9.1]
  BEQ56_06955: phosphate acyltransferase PlsX [K03621; EC 2.3.1.274]

Name of this pathway: Biosynthesis of secondary metabolites - Anaerolineaceae bacterium oral taxon 439
KEGG pathway abao01110

Modules complete in this genome
  Valine/isoleucine biosynthesis, pyruvate => valine / 2-oxobutanoate => isoleucine (M00019)
  C10-C20 isoprenoid biosynthesis, bacteria (M00364)
  C10-C20 isoprenoid biosynthesis, archaea (M00365)
  Threonine biosynthesis, aspartate => homoserine => threonine (M00018)
  Leucine biosynthesis, 2-oxoisovalerate => 2-oxoisocaproate (M00432)
  dTDP-L-Rha biosynthesis, Glc-1P => dTDP-L-Rha (M00793)

Related pathways
  Glycolysis / Gluconeogenesis; Citrate cycle (TCA cycle); Pentose phosphate pathway; Ascorbate and aldarate metabolism; Arginine biosynthesis; Purine metabolism; Alanine, aspartate and glutamate metabolism; Glycine, serine and threonine metabolism; Monobactam biosynthesis; Cysteine and methionine metabolism; Valine, leucine and isoleucine degradation; Valine, leucine and isoleucine biosynthesis; Lysine biosynthesis; Carbapenem biosynthesis; Histidine metabolism; Tryptophan metabolism; Phenylalanine, tyrosine and tryptophan biosynthesis; Cyanoamino acid metabolism; Starch and sucrose metabolism; Streptomycin biosynthesis; Polyketide sugar unit biosynthesis; Acarbose and validamycin biosynthesis; Glycerophospholipid metabolism; Glyoxylate and dicarboxylate metabolism; Butanoate metabolism; Riboflavin metabolism; Pantothenate and CoA biosynthesis; Porphyrin metabolism; Terpenoid backbone biosynthesis; Carotenoid biosynthesis; Biosynthesis of various plant secondary metabolites
